Glycerophospholipid metabolism in Clostridium sp. KLE 1755
Subsystem of 1226325.0 (lanl/friendlyNets), a genome-scale metabolic model of Clostridium sp. KLE 1755. It holds 5 reactions and 2 genes.
The model file names no subsystems; reactions are grouped by the subsystem or pathway that their identifiers have in BiGG, VMH, KEGG or MetaCyc, so a group may be only a fragment of its pathway.

1. sn-Glycero-3-phosphocholine glycerophosphohydrolase (rxn00758_c0), EC 3.1.4.2, 3.1.4.46
   Glycerophosphocholine + H2O => Choline + H+ + Glycerol-3-phosphate  (cytosol)
   Genes: WP_268059841.1

2. sn-Glycerol-3-phosphate:NADP+ 2-oxidoreductase (rxn00612_c0), EC 1.1.1.94
   NADP + Glycerol-3-phosphate <=> NADPH + H+ + Glycerone-phosphate  (cytosol)
   Genes: WP_268061885.1

3. sn-Glycerol-3-phosphate:NAD+ 2-oxidoreductase (rxn00611_c0), EC 1.1.1.8, 1.1.1.94
   NAD + Glycerol-3-phosphate <=> NADH + H+ + Glycerone-phosphate  (cytosol)
   Genes: WP_268061885.1

4. CTP:sn-glycerol-3-phosphate cytidylyltransferase (rxn00621_c0), EC 2.7.7.39
   CTP + Glycerol-3-phosphate => PPi + CDPglycerol  (cytosol)

5. sn-Glycero-3-phosphoethanolamine glycerophosphohydrolase (rxn01073_c0), EC 3.1.4.2, 3.1.4.46
   H2O + Glycerophosphoethanolamine => Aminoethanol + H+ + Glycerol-3-phosphate  (cytosol)
   Genes: WP_268059841.1